Arginine and proline metabolism in Helicobacter pylori GAMchJs106B
Subsystem of AGORA2 Helicobacter pylori GAMchJs106B, a genome-scale metabolic model of Helicobacter pylori GAMchJs106B, version 2.01. It holds 26 reactions and 32 genes.
Reactions are grouped by the subsystem they have in other AGORA2 strains.

reaction | equation | compartment | EC | gene rule | PMID
1-Pyrroline-4-hydroxy-2-carboxylate aminohydrolase (decyclizing) | 1-Pyrroline-4-hydroxy-2-carboxylate + H2O + H+ ⇌ 2,5-Dioxopentanoate + Ammonium | cytoplasm | 3.5.4.22 | HMPREF1431_RS06805 | -
5-deoxyadenosine nuclosidase | 5-Deoxyadenosine + H2O → 5-deoxyribose + Adenine | cytoplasm | - | - | -
N-acetylornithine carbamoyltransferase | N(2)-acetyl-L-ornithine + Carbamoyl phosphate → N-Acetyl-L-citrulline + phosphate | cytoplasm | 2.1.3.9 | WP_001971557.1 or HMPREF1431_RS05830 | -
Adenosylmethionine Decarboxylase | S-Adenosyl-L-methionine + H+ → S-Adenosylmethioninamine + CO2 | cytoplasm | 4.1.1.50 | - | -
amidase | 4-Guanidinobutanamide + H2O → 4-Guanidinobutanoate + Ammonium | cytoplasm | 3.5.1.4 | HMPREF1431_RS06125 | -
L-Arginine:glycine amidinotransferase | 4-Aminobutanoate + L-arginine ⇌ 4-Guanidinobutanoate + Ornithine | cytoplasm | - | WP_001971850.1 or HMPREF1431_RS06755 | -
ornithine transaminase | 2-Oxoglutarate + Ornithine → L-Glutamate 5-semialdehyde + L-glutamate | cytoplasm | 2.6.1.13 | - | -
amidase | H2O + 2-Phenylacetamide → Ammonium + phenylacetate | cytoplasm | 3.5.1.4 | HMPREF1431_RS06125 | -
amidase | Acetamide + H2O → Acetate + Ammonium | cytoplasm | 3.5.1.4 | HMPREF1431_RS06125 | -
amidase | Acrylamide + H2O → acrylate + Ammonium | cytoplasm | 3.5.1.4 | HMPREF1431_RS06125 | -
arginine decarboxylase | L-arginine + H+ → agmatinium(2+) + CO2 | cytoplasm | 4.1.1.19 | WP_001158585.1 or HMPREF1431_RS04660 | -
Agmantine deiminase | agmatinium(2+) + H2O → N-Carbamoylputrescine + Ammonium | cytoplasm | 3.5.3.12 | HMPREF1431_RS08900 | -
Creatinine iminohydrolase | creatinine + H2O + H+ ⇌ N-Methylhydantoin + Ammonium | cytoplasm | - | HMPREF1431_RS07380 or HMPREF1431_RS07370 or WP_000825030.1 | -
L-Erythro-4-Hydroxyglutamate:2-Oxoglutarate Aminotransferase | 2-Oxoglutarate + erythro-4-hydroxy-L-glutamate(1-) → 4-hydroxy-2-oxoglutarate(2-) + L-glutamate | cytoplasm | 2.6.1.1 | HMPREF1431_RS02420 or WP_001970636.1 | -
2-dehydro-3-deoxy-phosphogluconate aldolase | 4-hydroxy-2-oxoglutarate(2-) ⇌ glyoxylate + Pyruvate | cytoplasm | 4.1.2.14 | (HMPREF1431_RS04485 and HMPREF1431_RS04485) or HMPREF1431_RS04485 | -
gamma-glutamyl-gamma aminobutyric acid dehydrogenase | gamma-glutamyl-gamma-butyraldehyde + H2O + NADP+ ⇌ gamma-glutamyl-gamma aminobutyric acid + 2 H+ + NADPH | cytoplasm | 1.2.1.- | WP_001970972.1 or HMPREF1431_RS04015 | -
Gamma-glutamyl-gamma aminobutyric acid dehydrogenase, NAD | gamma-glutamyl-gamma-butyraldehyde + H2O + NAD+ ⇌ gamma-glutamyl-gamma aminobutyric acid + 2 H+ + NADH | cytoplasm | 1.2.1.- | HMPREF1431_RS04015 or WP_001970972.1 | -
Glutathionylspermidine synthetase | ATP + Reduced glutathione + Spermidine → ADP + Glutathionylspermidine + H+ + phosphate | cytoplasm | 6.3.1.8 | WP_001971749.1 | -
methylthioadenosine nucleosidase | 5-Methylthioadenosine + H2O → 5-Methylthio-D-ribose + Adenine | cytoplasm | 3.2.2.16 | - | -
L-ProlineNADP+ 5-oxidoreductase | NADP+ + L-proline ⇌ 1-Pyrroline-5-carboxylate + 2 H+ + NADPH | cytoplasm | 1.5.1.2 | WP_001971017.1 or HMPREF1431_RS04160 | -
L-ProlineNAD+ 5-Oxidoreductase | NAD+ + L-proline → 1-Pyrroline-5-carboxylate + 2 H+ + NADH | cytoplasm | 1.5.1.2, 1.5.99.8 | HMPREF1431_RS04160 or WP_001971017.1 | -
Proline Dehydrogenase | FAD + L-proline → 1-Pyrroline-5-carboxylate + FADH2 + H+ | cytoplasm | 1.5.-.-, 1.5.99.8 | HMPREF1431_RS08935 | -
Proline dehydrogenase (trans-4-Hydroxy-L-proline) | trans-4-hydroxy-L-proline + FAD ⇌ L-1-Pyrroline-3-hydroxy-5-carboxylate + FADH2 + H+ | cytoplasm | 1.5.99.8 | HMPREF1431_RS08935 | -
Spermidine:putrescine 4-aminobutyltransferase | Putrescine + Spermidine ⇌ trimethylenediaminium + Homospermidine | cytoplasm | - | WP_025449622.1 | -
Putrescine:putrescine 4-aminobutyltransferase (ammonia-forming) | 2 Putrescine ⇌ Homospermidine + Ammonium | cytoplasm | - | WP_025449622.1 | -
urease | H2O + 2 H+ + Urea → CO2 + 2 Ammonium | cytoplasm | 3.5.1.5 | (HMPREF1431_RS09015 and HMPREF1431_RS09020 and HMPREF1431_RS09020) or ((HMPREF1431_RS09005 or WP_000583025.1) and (HMPREF1431_RS09000 or WP_001972122.1) and HMPREF1431_RS08990 and (HMPREF1431_RS08995 or WP_000238762.1)) or HMPREF1431_RS07580 | -

Genes: HMPREF1431_RS06805, WP_001971557.1, HMPREF1431_RS05830, HMPREF1431_RS08900, HMPREF1431_RS06125, WP_001971850.1, HMPREF1431_RS06755, WP_001158585.1, HMPREF1431_RS04660, HMPREF1431_RS07380, HMPREF1431_RS07370, WP_000825030.1, HMPREF1431_RS04485, HMPREF1431_RS02420, WP_001970636.1, WP_001970972.1, HMPREF1431_RS04015, WP_001971749.1, WP_001971017.1, HMPREF1431_RS04160, HMPREF1431_RS08935, WP_025449622.1, HMPREF1431_RS09015, HMPREF1431_RS09020, HMPREF1431_RS09005, WP_000583025.1, HMPREF1431_RS09000, WP_001972122.1, HMPREF1431_RS08990, HMPREF1431_RS08995, WP_000238762.1, HMPREF1431_RS07580